Gut microbiome atlas model msp_0107: Steroid hormone biosynthesis
Organism: Anaerostipes hadrus 1 (metagenomic species pangenome msp_0107)
7 reactions.
The model file names no subsystems; reactions are grouped by the subsystem or pathway that their identifiers have in BiGG, VMH, KEGG or MetaCyc, so a group may be only a fragment of its pathway.

1. Estrone 3-sulfate sulfohydrolase, EC 3.1.6.1
   H2O + Estrone 3-sulfate => Sulfate + H+ + Estrone  (cytosol)

2. rxn03258, EC 2.1.1.6
   S-Adenosyl-L-methionine + 2-Hydroxyestrone => S-Adenosyl-homocysteine + H+ + 2-Methoxyestrone  (cytosol)

3. rxn03260, EC 2.1.1.-
   S-Adenosyl-L-methionine + 2-OH-Estradiol => S-Adenosyl-homocysteine + H+ + 2-Methoxyestradiol-17beta  (cytosol)

4. Cortolone:NAD+ oxidoreductase, EC 1.1.1.53
   NADH + H+ + Urocortisone => NAD + Cortolone  (cytosol)

5. Cortol:NAD+ oxidoreductase, EC 1.1.1.53
   NADH + H+ + Urocortisol => NAD + Cortol  (cytosol)

6. 3alpha,20alpha,21-Trihydroxy-5beta-pregnane-11-one:NAD+, EC 1.1.1.53
   NADH + H+ + 5beta-Pregnane-3alpha,21-diol-11,20-dione => NAD + 3alpha,20alpha,21-Trihydroxy-5beta-pregnane-11-one  (cytosol)

7. Pregnanediol:NAD+ oxidoreductase, EC 1.1.1.53
   NADH + H+ + 3alpha-Hydroxy-5beta-pregnane-20-one => NAD + Diol  (cytosol)